AGORA2 Escherichia coli 2861200, a genome-scale metabolic model of Escherichia coli 2861200: subsystems with one or two reactions

Toluene degradation
1. (3S)-3-Hydroxyacyl-CoA:NAD+ oxidoreductase (3HACOAOR)
   (Hydroxymethylphenyl)succinyl-CoA + NAD+ <-> Benzoylsuccinyl-CoA + H+ + NADH  (cytosol)
   Genes: EC2861200_RS14100 or EC2861200_RS23155
2. 4-Carboxymethyl-4-methylbut-2-en-1,4-olide methylmutase (CMMBMM)
   4-Methylmuconolactone <-> 3-Methylmuconolactone  (cytosol)
   Genes: WP_001295318.1

Carbon fixation pathways in prokaryotes
1. 3-Hydroxypropionyl-CoA hydro-lyase (3HPCOAHL)
   3-hydroxypropanoyl-CoA(4-) <-> H2O + acryloyl-CoA(4-)  (cytosol)
   Genes: (EC2861200_RS14100 or EC2861200_RS23155) or (EC2861200_RS11380 or WP_003985949.1)

Glycine, serine and threonine metabolism
1. 2-Aminobut-2-enoate aminohydrolase (spontaneous) (ABAH)
   2-Aminobut-2-enoate + H2O <-> 2-Oxobutanoate + Ammonium  (cytosol)
   Genes: EC2861200_RS11950

Ether lipid metabolism
1. Acyl-CoA:1-O-alk-1-enyl-glycero-3-phosphocholine 2-O-acyltransferase (AGPCAT)
   Acyl coenzyme A + 1-Alkenylglycerophosphocholine <-> Choline plasmalogen + CoA + H+  (cytosol)
   Genes: WP_001213855.1

Atrazine degradation
1. biuret amidohydrolase (BUAMDH)
   Biuret + H2O <-> Allophanate + Ammonium  (cytosol)
   Genes: EC2861200_RS19935 or WP_001639929.1
2. Biuret amidohydrolase (BURTADH)
   Biuret + H2O + H+ <-> CO2 + Ammonium + Urea  (cytosol)
   Genes: WP_001639929.1 or EC2861200_RS19935

Transport, extracellular
1. Benzamide diffusion extracellular to periplasm (BZAMtex)
   Benzamide [extracellular space] <-> Benzamide [periplasm]

C5-branched dibasic acid metabolism
1. (3S)-citryl-CoA oxaloacetate-lyase (acetyl-CoA-forming) (CCOAOAAL)
   (3S)-Citryl-CoA <-> Acetyl-CoA + H+ + Oxaloacetate  (cytosol)
   Genes: EC2861200_RS07225

Steroid metabolism
1. 3alpha,7alpha,24-trihydroxy-5beta-cholestanoyl-CoA oxidoreductase (NAD) (CE5166OR)
   25(S)-trihydroxycoprostanoyl-CoA + NAD+ <-> 3a,7a-Dihydroxy-5b-24-oxocholestanoyl-CoA + H+ + NADH  (cytosol)
   Genes: EC2861200_RS14100 or EC2861200_RS23155
2. 11-Deoxycorticosterone ketol-isomerase (DOCTNKI)
   11-deoxycorticosterone <-> 20-Hydroxy-3-oxopregn-4-en-21-al  (cytosol)
   Genes: WP_000724153.1 or EC2861200_RS16890

Biosynthesis of siderophore group nonribosomal peptides
1. isochorismatase (ICHORT), EC 3.3.2.1
   H2O + Isochorismate -> 2,3-Dihydro-2,3-dihydroxybenzoate + Pyruvate  (cytosol)
   Genes: EC2861200_RS04030
2. 2,3-dihydro-2,3-dihydroxybenzoate dehydrogenase (DHBD), EC 1.3.1.28
   2,3-Dihydro-2,3-dihydroxybenzoate + NAD+ <-> 2,3-Dihydroxybenzoate + H+ + NADH  (cytosol)
   Genes: EC2861200_RS04035

Nicotine degradation
1. 2,3-Dimethylmalate pyruvate-lyase (DMMPL)
   2,3-Dimethylmalate <-> Propionate + Pyruvate  (cytosol)
   Genes: WP_000639996.1

Diterpenoid biosynthesis
1. (Gibberellin-9),2-oxoglutarate:oxygen oxidoreductase (3beta-hydroxylating) (G92OGLUOR)
   2-Oxoglutarate + Gibberellin A9 + O2 <-> CO2 + Gibberellin A4 + Succinate  (cytosol)
   Genes: WP_003984084.1
2. (Gibberellin-20),2-oxoglutarate:oxygen oxidoreductase (3beta-hydroxylating) (GOGOR)
   2-Oxoglutarate + Gibberellin 20 + O2 -> CO2 + Gibberellin 1 + Succinate  (cytosol)
   Genes: WP_003984084.1

Heparan sulfate degradation
1. B-galactosidase (Lactulose) (GALASE_LACTL)
   H2O + Lactulose -> D-Fructose + D-Galactose  (cytosol)
   Genes: 1116023.3.544_12.peg

tRNA Charging
1. glutamyl-tRNA reductase (GLUTRR), EC 1.2.1.70
   L-Glutamyl-tRNA(Glu) + H+ + NADPH -> L-Glutamate 1-semialdehyde + NADP+ + tRNA (Glu)  (cytosol)
   Genes: EC2861200_RS07775 or WP_001409174.1
2. Glutamyl-tRNA synthetase (GLUTRS), EC 6.1.1.17
   ATP + L-glutamate + tRNA (Glu) -> AMP + L-Glutamyl-tRNA(Glu) + Diphosphate  (cytosol)
   Genes: EC2861200_RS14335

Glycosphingolipid metabolism
1. Beta-Galactosidase (HMR_0819), EC 3.2.1.23
   gibberellin A1(1-) + H2O -> GA2 + D-Galactose  (cytosol)
   Genes: EC2861200_RS02775

Arachidonic acid metabolism
1. Glutathione Peroxidase (HMR_0960), EC 1.11.1.9
   5(S)-HPETE(1-) + 2 Reduced glutathione -> 5(S)-HETE + Oxidized glutathione + H2O  (cytosol)
   Genes: EC2861200_RS10345 or WP_001410020.1

Bile acid synthesis
1. Propanoyl Coenzyme A C-Acyltransferase cytosolic (HMR_1710c)
   3a,7a-Dihydroxy-5b-24-oxocholestanoyl-CoA + CoA -> chenodeoxycholoyl coenzyme a + Propanoyl-CoA  (cytosol)
   Genes: EC2861200_RS02765 or WP_001408403.1
2. Alcohol Dehydrogenase Bile Acid Biosynthesis (r0739)
   NAD+ + 5beta-cholestane-3alpha,7alpha,26-triol <-> H+ + NADH + 3alpha,7alpha-dihydroxy-5beta-cholestan-26-al  (cytosol)
   Genes: EC2861200_RS07925 or EC2861200_RS21540 or EC2861200_RS08990 or EC2861200_RS25415 or WP_000855625.1 or WP_001058802.1

Taurine and hypotaurine metabolism
1. 3-Sulfoalanine Carboxy-Lyase (LCYSTCBOXL), EC 4.1.1.15, 4.1.1.29
   L-cysteate(1-) + H+ -> CO2 + Taurine  (cytosol)
   Genes: WP_001295380.1 or WP_003987921.1
2. L-arginine:taurine amidinotransferase (TAUAT)
   L-arginine + Taurine <-> Ornithine + Taurocyamine  (cytosol)
   Genes: WP_001410759.1 or EC2861200_RS01650 or EC2861200_RS23730 or EC2861200_RS05390 or WP_000130189.1 or EC2861200_RS14685

Histone phosphorylation
1. [Protein]-L-serine epimerase (LSERE)
   Protein serine <-> [Protein]-D-serine  (cytosol)
   Genes: WP_000201820.1 or EC2861200_RS23845
2. ATP:protein-L-histidine N(pi)-phosphotransferase (PHPT)
   ATP + Protein histidine -> ADP + H+ + Protein N-pros-phosphohistidine  (cytosol)
   Genes: EC2861200_RS13865 or WP_001661549.1 or EC2861200_RS19080

Limonene and pinene degradation
1. cis-2-Methyl-5-isopropylhexa-2,5-dienal dehydrogenase (MIPHDDH)
   cis-2-Methyl-5-isopropylhexa-2,5-dienal + H2O + NAD+ <-> cis-2-Methyl-5-isopropylhexa-2,5-dienoic acid + 2 H+ + NADH  (cytosol)
   Genes: EC2861200_RS20680 or WP_001410637.1 or WP_000799956.1
2. trans-2-Methyl-5-isopropylhexa-2,5-dienal dehydrogenase (TMIPHDH)
   H2O + NAD+ + trans-2-Methyl-5-isopropylhexa-2,5-dienal <-> 2 H+ + NADH + trans-2-Methyl-5-isopropylhexa-2,5-dienoic acid  (cytosol)
   Genes: EC2861200_RS20680 or WP_001410637.1 or WP_000799956.1

Naphthalene degradation
1. Spore photoproduct lyase (EC 4.1.99.-) (NP2MSUCCS)
   2-Methylnaphthalene + Fumarate -> Naphthyl-2-methyl-succinic acid  (cytosol)
   Genes: WP_001411280.1
2. Acetyl-CoA:acetoacetyl-CoA transferase, alpha subunit (EC 2.8.3.8) (SNCOAT), EC 2.8.3.-
   Naphthyl-2-methyl-succinic acid + Succinyl-CoA <-> Naphthyl-2-methyl-succinyl-CoA + Succinate  (cytosol)
   Genes: (EC2861200_RS10255 or EC2861200_RS13495) and (EC2861200_RS13500 or EC2861200_RS10255)

D-Arginine and D-ornithine metabolism
1. Ornithine racemase (ORNR)
   Ornithine <-> D-ornithinium(1+)  (cytosol)
   Genes: EC2861200_RS14100 or EC2861200_RS23155

Cyanoamino acid metabolism
1. (Z)-phenylacetaldehyde-oxime hydro-lyase (PACALDOHL)
   (Z)-Phenylacetaldehyde oxime <-> Benzyl cyanide + H2O  (cytosol)
   Genes: WP_001686823.1 or WP_001412042.1 or EC2861200_RS24315 or EC2861200_RS07620

CoA catabolism
1. (R)-Pantetheine Amidohydrolase (PNTEH), EC 3.5.1.92
   H2O + pantetheine -> cysteaminium + (R)-Pantothenate  (cytosol)
   Genes: WP_000368508.1 or EC2861200_RS10770
2. ATP:Pantothenate 4-Phosphotransferase (r0679), EC 2.7.1.33
   N-[(R)-pantothenoyl]-L-cysteinate + ATP <-> N-((R)-4-Phosphopantothenoyl)-L-cysteine + ADP + H+  (cytosol)
   Genes: EC2861200_RS23905

Oxidative phosphorylation
1. Inorganic Diphosphatase (PPA), EC 3.6.1.1
   H2O + Diphosphate -> H+ + 2 phosphate  (cytosol)
   Genes: WP_000055072.1 or EC2861200_RS25235

Lipoate metabolism
1. RE1944 (RE1944C), EC 2.3.1.65
   ATP + Lipoate <-> lipoyl-AMP(1-) + Diphosphate  (cytosol)
   Genes: EC2861200_RS01520 or EC2861200_RS01515

Carbon fixation in photosynthetic organisms
1. Sedoheptulose 1,7-bisphosphate 1-phosphohydrolase (S17BPH)
   H2O + Sedoheptulose 1,7-bisphosphate -> phosphate + Sedoheptulose 7-phosphate  (cytosol)
   Genes: EC2861200_RS12445

Isoquinoline alkaloid biosynthesis
1. S-Adenosyl-L-methionine:unsaturated-phospholipid methyltransferase (SALMMT)
   S-Adenosyl-L-methionine + Phospholipid olefinic fatty acid <-> S-Adenosyl-L-homocysteine + H+ + Phospholipid methylene fatty acid  (cytosol)
   Genes: EC2861200_RS23100

Selenoamino acid metabolism
1. Selenophosphate Synthase (SELNPS), EC 2.7.9.3
   ATP + H2O + Selenide -> AMP + phosphate + Selenophosphate  (cytosol)
   Genes: EC2861200_RS10870 or (WP_001690130.1 or WP_001297658.1)